modelSCE_Hemoglobin (edkerk/pcSecYeastSpecies): Reactions with no subsystem (part 3 of 121)
Organism: Saccharomyces cerevisiae S288C
21256 reactions and 874 genes.

462. 4-methyl-2-oxopentanoate decarboxylase
   H+ + 4-methyl-2-oxopentanoate -> carbon dioxide + 3-methylbutanal  (cytoplasm)
   Genes: THI3 [YDL080C]

463. aldehyde dehydrogenase (isoamyl alcohol, NAD)
   H+ + NADH + 3-methylbutanal -> NAD + isoamylol  (cytoplasm)
   Genes: ADH5 [YBR145W]

464. aldehyde dehydrogenase (isoamyl alcohol, NAD)
   H+ + NADH + 3-methylbutanal -> NAD + isoamylol  (cytoplasm)
   Genes: SFA1 [YDL168W]

465. aldehyde dehydrogenase (isoamyl alcohol, NAD)
   H+ + NADH + 3-methylbutanal -> NAD + isoamylol  (cytoplasm)
   Genes: ADH1 [YOL086C]

466. aldehyde dehydrogenase (isoamyl alcohol, NADP)
   H+ + NADPH + 3-methylbutanal -> NADP(+) + isoamylol  (cytoplasm)
   Genes: ADH7 [YCR105W]

467. aldehyde dehydrogenase (isoamyl alcohol, NADP)
   H+ + NADPH + 3-methylbutanal -> NADP(+) + isoamylol  (cytoplasm)
   Genes: ADH6 [YMR318C]

468. leucine transaminase
   L-glutamate + 4-methyl-2-oxopentanoate -> 2-oxoglutarate + L-leucine  (cytoplasm)
   Genes: BAT2 [YJR148W]

469. ornithine transaminase
   2-oxoglutarate + ornithine -> L-glutamate + L-glutamic 5-semialdehyde  (cytoplasm)
   Genes: CAR2 [YLR438W]

470. glutamate decarboxylase
   H+ + L-glutamate -> carbon dioxide + gamma-aminobutyrate  (cytoplasm)
   Genes: GAD1 [YMR250W]

471. glutamate dehydrogenase (NAD)
   NAD + H2O + L-glutamate -> H+ + NADH + ammonium + 2-oxoglutarate  (cytoplasm)
   Genes: GDH2 [YDL215C]

472. taurine dioxygenase
   2-oxoglutarate + oxygen + taurine -> H+ + carbon dioxide + succinate + sulphite + aminoacetaldehyde  (cytoplasm)
   Genes: JLP1 [YLL057C]

473. tryptophan transaminase
   2-oxoglutarate + L-tryptophan -> L-glutamate + indole-3-pyruvate  (cytoplasm)
   Genes: ARO8 [YGL202W]

474. indole-3-pyruvate decarboxylase
   H+ + indole-3-pyruvate -> carbon dioxide + indol-3-ylacetaldehyde  (cytoplasm)
   Genes: PDC6 [YGR087C]

475. aldehyde dehydrogenase (tryptophol, NAD)
   H+ + NADH + indol-3-ylacetaldehyde -> NAD + tryptophol  (cytoplasm)
   Genes: ADH5 [YBR145W]

476. aldehyde dehydrogenase (tryptophol, NAD)
   H+ + NADH + indol-3-ylacetaldehyde -> NAD + tryptophol  (cytoplasm)
   Genes: SFA1 [YDL168W]

477. aldehyde dehydrogenase (tryptophol, NAD)
   H+ + NADH + indol-3-ylacetaldehyde -> NAD + tryptophol  (cytoplasm)
   Genes: ADH1 [YOL086C]

478. Indole-3-acetaldehyde:NAD+ oxidoreductase
   NAD + H2O + indol-3-ylacetaldehyde -> 2 H+ + NADH + indole-3-acetate  (cytoplasm)
   Genes: HFD1 [YMR110C]

479. indole-3-pyruvate decarboxylase
   H+ + indole-3-pyruvate -> carbon dioxide + indol-3-ylacetaldehyde  (cytoplasm)
   Genes: PDC1 [YLR044C]

480. indole-3-pyruvate decarboxylase
   H+ + indole-3-pyruvate -> carbon dioxide + indol-3-ylacetaldehyde  (cytoplasm)
   Genes: PDC5 [YLR134W]

481. glutamine synthetase
   ammonium + L-glutamate + ATP -> H+ + phosphate + L-glutamine + ADP  (cytoplasm)
   Genes: GLN1 [YPR035W]

482. anthranilate synthase
   chorismate + L-glutamine -> pyruvate + H+ + L-glutamate + anthranilate  (cytoplasm)
   Genes: TRP2 [YER090W] and TRP3 [YKL211C]

483. histidinol-phosphate transaminase
   L-glutamate + 3-(imidazol-4-yl)-2-oxopropyl dihydrogen phosphate -> 2-oxoglutarate + L-histidinol phosphate  (cytoplasm)
   Genes: HIS5 [YIL116W]

484. tyrosine transaminase
   2-oxoglutarate + L-tyrosine -> L-glutamate + 3-(4-hydroxyphenyl)pyruvate  (cytoplasm)
   Genes: ARO8 [YGL202W]

485. tyrosine transaminase
   L-alanine + 3-(4-hydroxyphenyl)pyruvate -> pyruvate + L-tyrosine  (cytoplasm)
   Genes: ARO9 [YHR137W]

486. tyrosyl-tRNA synthetase
   ATP + L-tyrosine + tRNA(Tyr) -> AMP + diphosphate + Tyr-tRNA(Tyr)  (cytoplasm)
   Genes: TYS1 [YGR185C]

487. r_YAL038W_peptide_translation
   2006 H2O + 1003 ATP + 1003 GTP + 43 Ala-tRNA(Ala) + 24 Arg-tRNA(Arg) + 26 Asn-tRNA(Asn) + 32 Asp-tRNA(Asp) + 7 Cys-tRNA(Cys) + 10 Gln-tRNA(Gln) + 28 Glu-tRNA(Glu) + 34 Gly-tRNA(Gly) + 7 His-tRNA(His) + 37 Ile-tRNA(Ile) + 35 Leu-tRNA(Leu) + 37 Lys-tRNA(Lys) + 12 Met-tRNA(Met) + 15 Phe-tRNA(Phe) + 25 Pro-tRNA(Pro) + 27 Ser-tRNA(Ser) + 38 Thr-tRNA(Thr) + Trp-tRNA(Trp) + 15 Tyr-tRNA(Tyr) + 48 Val-tRNA(Val) -> 2006 H+ + 2006 phosphate + 1003 ADP + 1003 GDP + 43 tRNA(Ala) + 24 tRNA(Arg) + 26 tRNA(Asn) + 32 tRNA(Asp) + 7 tRNA(Cys) + 10 tRNA(Gln) + 28 tRNA(Glu) + 34 tRNA(Gly) + 7 tRNA(His) + 37 tRNA(Ile) + 35 tRNA(Leu) + 37 tRNA(Lys) + 12 tRNA(Met) + 15 tRNA(Phe) + 25 tRNA(Pro) + 27 tRNA(Ser) + 38 tRNA(Thr) + tRNA(Trp) + 15 tRNA(Tyr) + 48 tRNA(Val) + YAL038W_peptide  (cytoplasm)

488. YAL038W folding into c
   YAL038W_peptide -> YAL038W_folding  (cytoplasm)

489. r_0962_1_complex_formation
   4 YAL038W_folding -> r_0962_1_complex  (cytoplasm)

490. YAL038W Misfolding
   YAL038W_folding -> YAL038W_misfolding  (cytoplasm)

491. YAL038W Misfolding
   YAL038W_misfolding -> YAL038W_subunit  (cytoplasm)

492. r_YAL038W_subunit_degradation
   650 H2O + 650 ATP + YAL038W_subunit -> 650 H+ + 650 phosphate + 28 L-glutamate + 12 L-methionine + 43 L-alanine + 10 L-glutamine + 650 ADP + 32 L-aspartate + 34 L-glycine + 24 L-arginine + 26 L-asparagine + 27 L-serine + 7 L-cysteine + 7 L-histidine + 37 L-isoleucine + 25 L-proline + 38 L-threonine + L-tryptophan + 15 L-tyrosine + 35 L-leucine + 37 L-lysine + 15 L-phenylalanine + 48 L-valine  (cytoplasm)

493. L-Alanine:2-oxoglutarate aminotransferase
   2-oxoglutarate + L-alanine -> pyruvate + L-glutamate  (cytoplasm)
   Genes: ALT2 [YDR111C]

494. isoleucine transaminase
   L-glutamate + (S)-3-methyl-2-oxopentanoate -> 2-oxoglutarate + L-isoleucine  (cytoplasm)
   Genes: BAT2 [YJR148W]

495. valine transaminase
   2-oxoglutarate + L-valine -> L-glutamate + 3-methyl-2-oxobutanoate  (cytoplasm)
   Genes: BAT2 [YJR148W]

496. 3-methyl-2-oxobutanoate decarboxylase
   H+ + 3-methyl-2-oxobutanoate -> carbon dioxide + isobutyraldehyde  (cytoplasm)
   Genes: PDC6 [YGR087C]

497. aldehyde dehydrogenase (isobutyl alcohol, NAD)
   H+ + NADH + isobutyraldehyde -> NAD + isobutanol  (cytoplasm)
   Genes: ADH5 [YBR145W]

498. aldehyde dehydrogenase (isobutyl alcohol, NAD)
   H+ + NADH + isobutyraldehyde -> NAD + isobutanol  (cytoplasm)
   Genes: SFA1 [YDL168W]

499. aldehyde dehydrogenase (isobutyl alcohol, NAD)
   H+ + NADH + isobutyraldehyde -> NAD + isobutanol  (cytoplasm)
   Genes: ADH1 [YOL086C]

500. aldehyde dehydrogenase (isobutyl alcohol, NADP)
   H+ + NADPH + isobutyraldehyde -> NADP(+) + isobutanol  (cytoplasm)
   Genes: ADH7 [YCR105W]

501. aldehyde dehydrogenase (isobutyl alcohol, NADP)
   H+ + NADPH + isobutyraldehyde -> NADP(+) + isobutanol  (cytoplasm)
   Genes: ADH6 [YMR318C]

502. 3-methyl-2-oxobutanoate decarboxylase
   H+ + 3-methyl-2-oxobutanoate -> carbon dioxide + isobutyraldehyde  (cytoplasm)
   Genes: PDC1 [YLR044C]

503. 3-methyl-2-oxobutanoate decarboxylase
   H+ + 3-methyl-2-oxobutanoate -> carbon dioxide + isobutyraldehyde  (cytoplasm)
   Genes: PDC5 [YLR134W]

504. valine transaminase
   L-glutamate + 3-methyl-2-oxobutanoate -> 2-oxoglutarate + L-valine  (cytoplasm)
   Genes: BAT2 [YJR148W]

505. Deaminated glutathione amidase (dGSH amidase) (EC 3.5.1.-) (Nitrilase homolog 1)
   2-oxoglutarate + L-cysteinylglycine -> H2O + N-(4-oxoglutarate)-L-cysteinylglycine  (cytoplasm)
   Genes: NIT2 [YJL126W]

506. Deaminated glutathione amidase (dGSH amidase) (EC 3.5.1.-) (Nitrilase homolog 1)
   H2O + N-(4-oxoglutarate)-L-cysteinylglycine -> 2-oxoglutarate + L-cysteinylglycine  (cytoplasm)
   Genes: NIT2 [YJL126W]

507. Monoamide of a dicarboxylic acid amidohydrolase
   ammonium + 2-oxoglutarate -> H2O + 2-Oxoglutaramate  (cytoplasm)
   Genes: NIT3 [YLR351C]

508. Monoamide of a dicarboxylic acid amidohydrolase
   H2O + 2-Oxoglutaramate -> ammonium + 2-oxoglutarate  (cytoplasm)
   Genes: NIT3 [YLR351C]

509. phosphoglycerate dehydrogenase
   NAD + 2-hydroxyglutarate <-> H+ + NADH + 2-oxoglutarate  (cytoplasm)

510. beta-alanine:2-oxoglutarate aminotransferase
   2-oxoglutarate + beta-alanine <-> L-glutamate + 3-oxopropanoate  (cytoplasm)

511. phosphoserine transaminase
   L-glutamate + 3-phospho-hydroxypyruvate -> 2-oxoglutarate + 3-phospho-serine  (cytoplasm)
   Genes: SER1 [YOR184W]

512. phosphoserine phosphatase (L-serine)
   H2O + 3-phospho-serine -> phosphate + L-serine  (cytoplasm)
   Genes: SER2 [YGR208W]

513. L-serine deaminase
   L-serine -> pyruvate + ammonium  (cytoplasm)
   Genes: CHA1 [YCL064C]

514. pyruvate decarboxylase
   pyruvate + H+ -> carbon dioxide + acetaldehyde  (cytoplasm)
   Genes: PDC1 [YLR044C]

515. pyruvate decarboxylase
   pyruvate + H+ -> carbon dioxide + acetaldehyde  (cytoplasm)
   Genes: PDC5 [YLR134W]

516. kynurenine aminotransferase
   pyruvate + L-kynurenine -> L-alanine + kynurenic acid  (cytoplasm)
   Genes: BNA3 [YJL060W]

517. spontaneous kynurenic acid to quinaldic acid
   kynurenic acid -> quinaldic acid  (cytoplasm)

518. phenylalanine transaminase
   pyruvate + L-phenylalanine -> L-alanine + keto-phenylpyruvate  (cytoplasm)
   Genes: ARO9 [YHR137W]

519. phenylpyruvate decarboxylase
   H+ + keto-phenylpyruvate -> carbon dioxide + phenylacetaldehyde  (cytoplasm)
   Genes: ARO10 [YDR380W]

520. aldehyde dehydrogenase (2-phenylethanol, NAD)
   H+ + NADH + phenylacetaldehyde -> NAD + 2-phenylethanol  (cytoplasm)
   Genes: ADH5 [YBR145W]

521. aldehyde dehydrogenase (2-phenylethanol, NAD)
   H+ + NADH + phenylacetaldehyde -> NAD + 2-phenylethanol  (cytoplasm)
   Genes: SFA1 [YDL168W]

522. aldehyde dehydrogenase (2-phenylethanol, NAD)
   H+ + NADH + phenylacetaldehyde -> NAD + 2-phenylethanol  (cytoplasm)
   Genes: ADH1 [YOL086C]

523. aldehyde dehydrogenase (2-phenylethanol, NADP)
   H+ + NADPH + phenylacetaldehyde -> NADP(+) + 2-phenylethanol  (cytoplasm)
   Genes: ADH7 [YCR105W]

524. aldehyde dehydrogenase (2-phenylethanol, NADP)
   H+ + NADPH + phenylacetaldehyde -> NADP(+) + 2-phenylethanol  (cytoplasm)
   Genes: ADH6 [YMR318C]

525. aldehyde dehydrogenase (phenylacetaldehyde, NAD)
   NAD + H2O + phenylacetaldehyde -> 2 H+ + NADH + phenylacetic acid  (cytoplasm)
   Genes: ALD3 [YMR169C]

526. 2-phenylacetamide amidohydrolase
   ammonium + phenylacetic acid -> H2O + 2-Phenylacetamide  (cytoplasm)
   Genes: AMD2 [YDR242W]

527. 2-phenylacetamide amidohydrolase
   H2O + 2-Phenylacetamide -> ammonium + phenylacetic acid  (cytoplasm)
   Genes: AMD2 [YDR242W]

528. R06790
   H+ + phenylacetic acid -> 4-hydroxyphenyl acetate  (cytoplasm)

529. aldehyde dehydrogenase (phenylacetaldehyde, NAD)
   NAD + H2O + phenylacetaldehyde -> 2 H+ + NADH + phenylacetic acid  (cytoplasm)
   Genes: ALD2 [YMR170C]

530. tryptophan transaminase
   L-tryptophan + keto-phenylpyruvate -> indole-3-pyruvate + L-phenylalanine  (cytoplasm)
   Genes: ARO9 [YHR137W]

531. phenylalanyl-tRNA synthetase
   ATP + L-phenylalanine + tRNA(Phe) -> AMP + diphosphate + Phe-tRNA(Phe)  (cytoplasm)
   Genes: FRS2 [YFL022C] and FRS1 [YLR060W]

532. r_YAL039C_peptide_translation
   1082 H2O + 541 ATP + 541 GTP + 13 Ala-tRNA(Ala) + 13 Arg-tRNA(Arg) + 10 Asn-tRNA(Asn) + 19 Asp-tRNA(Asp) + 4 Cys-tRNA(Cys) + 12 Gln-tRNA(Gln) + 18 Glu-tRNA(Glu) + 20 Gly-tRNA(Gly) + 8 His-tRNA(His) + 7 Ile-tRNA(Ile) + 17 Leu-tRNA(Leu) + 14 Lys-tRNA(Lys) + 15 Met-tRNA(Met) + 11 Phe-tRNA(Phe) + 25 Pro-tRNA(Pro) + 29 Ser-tRNA(Ser) + 7 Thr-tRNA(Thr) + 7 Trp-tRNA(Trp) + 4 Tyr-tRNA(Tyr) + 17 Val-tRNA(Val) -> 1082 H+ + 1082 phosphate + 541 ADP + 541 GDP + 13 tRNA(Ala) + 13 tRNA(Arg) + 10 tRNA(Asn) + 19 tRNA(Asp) + 4 tRNA(Cys) + 12 tRNA(Gln) + 18 tRNA(Glu) + 20 tRNA(Gly) + 8 tRNA(His) + 7 tRNA(Ile) + 17 tRNA(Leu) + 14 tRNA(Lys) + 15 tRNA(Met) + 11 tRNA(Phe) + 25 tRNA(Pro) + 29 tRNA(Ser) + 7 tRNA(Thr) + 7 tRNA(Trp) + 4 tRNA(Tyr) + 17 tRNA(Val) + YAL039C_peptide  (cytoplasm)

533. leucyl-tRNA synthetase
   ATP + L-leucine + tRNA(Leu) -> AMP + diphosphate + Leu-tRNA(Leu)  (cytoplasm)
   Genes: CDC60 [YPL160W]

534. r_YAL044C_peptide_translation
   686 H2O + 343 ATP + 343 GTP + 10 Ala-tRNA(Ala) + 5 Arg-tRNA(Arg) + 9 Asn-tRNA(Asn) + 8 Asp-tRNA(Asp) + 8 Gln-tRNA(Gln) + 17 Glu-tRNA(Glu) + 14 Gly-tRNA(Gly) + 3 His-tRNA(His) + 6 Ile-tRNA(Ile) + 16 Leu-tRNA(Leu) + 9 Lys-tRNA(Lys) + 6 Met-tRNA(Met) + 3 Phe-tRNA(Phe) + 7 Pro-tRNA(Pro) + 12 Ser-tRNA(Ser) + 14 Thr-tRNA(Thr) + 3 Trp-tRNA(Trp) + 6 Tyr-tRNA(Tyr) + 15 Val-tRNA(Val) -> 686 H+ + 686 phosphate + 343 ADP + 343 GDP + 10 tRNA(Ala) + 5 tRNA(Arg) + 9 tRNA(Asn) + 8 tRNA(Asp) + 8 tRNA(Gln) + 17 tRNA(Glu) + 14 tRNA(Gly) + 3 tRNA(His) + 6 tRNA(Ile) + 16 tRNA(Leu) + 9 tRNA(Lys) + 6 tRNA(Met) + 3 tRNA(Phe) + 7 tRNA(Pro) + 12 tRNA(Ser) + 14 tRNA(Thr) + 3 tRNA(Trp) + 6 tRNA(Tyr) + 15 tRNA(Val) + YAL044C_peptide  (cytoplasm)

535. lysyl-tRNA synthetase
   ATP + L-lysine + tRNA(Lys) -> AMP + diphosphate + Lys-tRNA(Lys)  (cytoplasm)
   Genes: KRS1 [YDR037W]

536. r_YAL053W_peptide_translation
   3138 H2O + 1569 ATP + 1569 GTP + 63 Ala-tRNA(Ala) + 27 Arg-tRNA(Arg) + 58 Asn-tRNA(Asn) + 36 Asp-tRNA(Asp) + 10 Cys-tRNA(Cys) + 30 Gln-tRNA(Gln) + 23 Glu-tRNA(Glu) + 30 Gly-tRNA(Gly) + 5 His-tRNA(His) + 51 Ile-tRNA(Ile) + 85 Leu-tRNA(Leu) + 35 Lys-tRNA(Lys) + 16 Met-tRNA(Met) + 62 Phe-tRNA(Phe) + 26 Pro-tRNA(Pro) + 72 Ser-tRNA(Ser) + 56 Thr-tRNA(Thr) + 9 Trp-tRNA(Trp) + 27 Tyr-tRNA(Tyr) + 63 Val-tRNA(Val) -> 3138 H+ + 3138 phosphate + 1569 ADP + 1569 GDP + 63 tRNA(Ala) + 27 tRNA(Arg) + 58 tRNA(Asn) + 36 tRNA(Asp) + 10 tRNA(Cys) + 30 tRNA(Gln) + 23 tRNA(Glu) + 30 tRNA(Gly) + 5 tRNA(His) + 51 tRNA(Ile) + 85 tRNA(Leu) + 35 tRNA(Lys) + 16 tRNA(Met) + 62 tRNA(Phe) + 26 tRNA(Pro) + 72 tRNA(Ser) + 56 tRNA(Thr) + 9 tRNA(Trp) + 27 tRNA(Tyr) + 63 tRNA(Val) + YAL053W_peptide  (cytoplasm)

537. YAL053W signal peptide recognition
   YAL053W_peptide -> YAL053W_translocate_1  (cytoplasm)

538. YAL053W signal peptide recognition
   YAL053W_translocate_1 -> YAL053W_translocate_2  (cytoplasm)

539. Biding of YAL053W-SRPC-SRC to the translocator SEC61C SRCPC and SRC dissociation
   2 H2O + 2 GTP + YAL053W_translocate_2 -> H+ + 2 phosphate + 2 GDP + YAL053W_translocate_3  (cytoplasm)

540. Biding of YAL053W-SRPC-SRC to the translocator SEC61C alternative SRCPC and SRC dissociation
   2 H2O + 2 GTP + YAL053W_translocate_2 -> H+ + 2 phosphate + 2 GDP + YAL053W_translocate_3  (cytoplasm)

541. seryl-tRNA synthetase
   ATP + L-serine + tRNA(Ser) -> AMP + diphosphate + Ser-tRNA(Ser)  (cytoplasm)
   Genes: SES1 [YDR023W]

542. r_YAL054C_peptide_translation
   2858 H2O + 1429 ATP + 1429 GTP + 56 Ala-tRNA(Ala) + 30 Arg-tRNA(Arg) + 23 Asn-tRNA(Asn) + 48 Asp-tRNA(Asp) + 7 Cys-tRNA(Cys) + 22 Gln-tRNA(Gln) + 38 Glu-tRNA(Glu) + 50 Gly-tRNA(Gly) + 20 His-tRNA(His) + 44 Ile-tRNA(Ile) + 58 Leu-tRNA(Leu) + 47 Lys-tRNA(Lys) + 9 Met-tRNA(Met) + 26 Phe-tRNA(Phe) + 40 Pro-tRNA(Pro) + 51 Ser-tRNA(Ser) + 47 Thr-tRNA(Thr) + 12 Trp-tRNA(Trp) + 31 Tyr-tRNA(Tyr) + 55 Val-tRNA(Val) -> 2858 H+ + 2858 phosphate + 1429 ADP + 1429 GDP + 56 tRNA(Ala) + 30 tRNA(Arg) + 23 tRNA(Asn) + 48 tRNA(Asp) + 7 tRNA(Cys) + 22 tRNA(Gln) + 38 tRNA(Glu) + 50 tRNA(Gly) + 20 tRNA(His) + 44 tRNA(Ile) + 58 tRNA(Leu) + 47 tRNA(Lys) + 9 tRNA(Met) + 26 tRNA(Phe) + 40 tRNA(Pro) + 51 tRNA(Ser) + 47 tRNA(Thr) + 12 tRNA(Trp) + 31 tRNA(Tyr) + 55 tRNA(Val) + YAL054C_peptide  (cytoplasm)

543. YAL054C folding into c
   YAL054C_peptide -> YAL054C_folding  (cytoplasm)

544. r_0112_1_complex_formation
   3 YAL054C_folding -> r_0112_1_complex  (cytoplasm)

545. r_0113_complex_formation
   3 YAL054C_folding -> r_0113_complex  (cytoplasm)

546. YAL054C Misfolding
   YAL054C_folding -> YAL054C_misfolding  (cytoplasm)

547. YAL054C Misfolding
   YAL054C_misfolding -> YAL054C_subunit  (cytoplasm)

548. r_YAL054C_subunit_degradation
   926 H2O + 926 ATP + YAL054C_subunit -> 926 H+ + 926 phosphate + 38 L-glutamate + 9 L-methionine + 56 L-alanine + 22 L-glutamine + 926 ADP + 48 L-aspartate + 50 L-glycine + 30 L-arginine + 23 L-asparagine + 51 L-serine + 7 L-cysteine + 20 L-histidine + 44 L-isoleucine + 40 L-proline + 47 L-threonine + 12 L-tryptophan + 31 L-tyrosine + 58 L-leucine + 47 L-lysine + 26 L-phenylalanine + 55 L-valine  (cytoplasm)

549. arginase
   H2O + L-arginine -> urea + ornithine  (cytoplasm)
   Genes: CAR1 [YPL111W]

550. ornithine carbamoyltransferase
   ornithine + carbamoyl phosphate -> H+ + phosphate + L-citrulline  (cytoplasm)
   Genes: ARG3 [YJL088W]

551. argininosuccinate synthase
   ATP + L-aspartate + L-citrulline -> H+ + AMP + diphosphate + (N(omega)-L-arginino)succinic acid  (cytoplasm)
   Genes: ARG1 [YOL058W]

552. argininosuccinate synthase
   H+ + AMP + diphosphate + (N(omega)-L-arginino)succinic acid -> ATP + L-aspartate + L-citrulline  (cytoplasm)
   Genes: ARG1 [YOL058W]

553. asparagine synthase (glutamine-hydrolysing)
   H2O + L-glutamine + ATP + L-aspartate -> H+ + L-glutamate + AMP + diphosphate + L-asparagine  (cytoplasm)
   Genes: ASN2 [YGR124W]

554. L-asparaginase
   H2O + L-asparagine -> ammonium + L-aspartate  (cytoplasm)
   Genes: ASP1 [YDR321W]

555. asparagine synthase (glutamine-hydrolysing)
   H2O + L-glutamine + ATP + L-aspartate -> H+ + L-glutamate + AMP + diphosphate + L-asparagine  (cytoplasm)
   Genes: ASN1 [YPR145W]

556. saccharopine dehydrogenase (NADP, L-glutamate forming)
   H+ + NADPH + L-glutamate + L-allysine -> H2O + NADP(+) + L-saccharopine  (cytoplasm)
   Genes: LYS9 [YNR050C]

557. saccharopine dehydrogenase (NAD, L-lysine forming)
   NAD + H2O + L-saccharopine -> H+ + NADH + 2-oxoglutarate + L-lysine  (cytoplasm)
   Genes: LYS1 [YIR034C]

558. tetrahydrofolate:L-glutamate gamma-ligase (ADP-forming)
   L-glutamate + ATP + THF -> H+ + phosphate + ADP + 5,6,7,8-tetrahydrofolyl-L-glutamic acid  (cytoplasm)
   Genes: RMA1 [YKL132C]

559. tetrahydrofolate:L-glutamate gamma-ligase (ADP-forming)
   H+ + phosphate + ADP + 5,6,7,8-tetrahydrofolyl-L-glutamic acid -> L-glutamate + ATP + THF  (cytoplasm)
   Genes: RMA1 [YKL132C]

560. tetrahydrofolate:L-glutamate gamma-ligase (ADP-forming)
   L-glutamate + ATP + THF -> H+ + phosphate + ADP + 5,6,7,8-tetrahydrofolyl-L-glutamic acid  (cytoplasm)
   Genes: MET7 [YOR241W]

561. tetrahydrofolate:L-glutamate gamma-ligase (ADP-forming)
   H+ + phosphate + ADP + 5,6,7,8-tetrahydrofolyl-L-glutamic acid -> L-glutamate + ATP + THF  (cytoplasm)
   Genes: MET7 [YOR241W]

562. D-ribose 5-phosphate,D-glyceraldehyde 3-phosphate pyridoxal 5-phosphate-lyase (glutamine-hydrolyzing)
   H+ + 3 H2O + phosphate + L-glutamate + pyridoxal 5'-phosphate -> L-glutamine + glyceraldehyde 3-phosphate + aldehydo-D-ribose 5-phosphate  (cytoplasm)
   Genes: SNO2 [YNL334C] Closed in the default model.

563. transaldolase
   glyceraldehyde 3-phosphate + sedoheptulose 7-phosphate -> D-erythrose 4-phosphate + D-fructose 6-phosphate  (cytoplasm)
   Genes: TAL1 [YLR354C]

564. sedoheptulose 1,7-bisphosphate D-glyceraldehyde-3-phosphate-lyase
   D-erythrose 4-phosphate + dihydroxyacetone phosphate -> sedoheptulose 1,7-bisphosphate  (cytoplasm)
   Genes: FBA1 [YKL060C]

565. sedoheptulose 1,7-bisphosphate D-glyceraldehyde-3-phosphate-lyase
   sedoheptulose 1,7-bisphosphate -> D-erythrose 4-phosphate + dihydroxyacetone phosphate  (cytoplasm)
   Genes: FBA1 [YKL060C]

566. transaldolase
   D-erythrose 4-phosphate + D-fructose 6-phosphate -> glyceraldehyde 3-phosphate + sedoheptulose 7-phosphate  (cytoplasm)
   Genes: NQM1 [YGR043C]

567. transketolase 1
   glyceraldehyde 3-phosphate + sedoheptulose 7-phosphate -> ribose-5-phosphate + D-xylulose 5-phosphate  (cytoplasm)
   Genes: TKL2 [YBR117C]

568. ribulose 5-phosphate 3-epimerase
   D-xylulose 5-phosphate -> D-ribulose 5-phosphate  (cytoplasm)
   Genes: RPE1 [YJL121C]

569. ribulose 5-phosphate 3-epimerase
   D-ribulose 5-phosphate -> D-xylulose 5-phosphate  (cytoplasm)
   Genes: RPE1 [YJL121C]

570. transketolase 1
   ribose-5-phosphate + D-xylulose 5-phosphate -> glyceraldehyde 3-phosphate + sedoheptulose 7-phosphate  (cytoplasm)
   Genes: TKL2 [YBR117C]

571. transketolase 1
   glyceraldehyde 3-phosphate + sedoheptulose 7-phosphate -> ribose-5-phosphate + D-xylulose 5-phosphate  (cytoplasm)
   Genes: TKL1 [YPR074C]

572. transketolase 1
   ribose-5-phosphate + D-xylulose 5-phosphate -> glyceraldehyde 3-phosphate + sedoheptulose 7-phosphate  (cytoplasm)
   Genes: TKL1 [YPR074C]

573. transketolase 2
   D-fructose 6-phosphate + glyceraldehyde 3-phosphate -> D-erythrose 4-phosphate + D-xylulose 5-phosphate  (cytoplasm)
   Genes: TKL2 [YBR117C]

574. transaldolase
   D-erythrose 4-phosphate + D-fructose 6-phosphate -> glyceraldehyde 3-phosphate + sedoheptulose 7-phosphate  (cytoplasm)
   Genes: TAL1 [YLR354C]

575. transketolase 2
   D-fructose 6-phosphate + glyceraldehyde 3-phosphate -> D-erythrose 4-phosphate + D-xylulose 5-phosphate  (cytoplasm)
   Genes: TKL1 [YPR074C]

576. transketolase 2
   D-erythrose 4-phosphate + D-xylulose 5-phosphate -> D-fructose 6-phosphate + glyceraldehyde 3-phosphate  (cytoplasm)
   Genes: TKL2 [YBR117C]

577. glutamine-fructose-6-phosphate transaminase
   L-glutamine + D-fructose 6-phosphate -> L-glutamate + alpha-D-glucosamine 6-phosphate  (cytoplasm)
   Genes: YMR084W

578. glucosamine-6-phosphate deaminase
   H2O + alpha-D-glucosamine 6-phosphate -> ammonium + D-fructose 6-phosphate  (cytoplasm)

579. glutamine-fructose-6-phosphate transaminase
   L-glutamine + D-fructose 6-phosphate -> L-glutamate + alpha-D-glucosamine 6-phosphate  (cytoplasm)
   Genes: GFA1 [YKL104C]

580. N-acetylglucosamine-6-phosphate synthase
   acetyl-CoA + alpha-D-glucosamine 6-phosphate -> H+ + coenzyme A + N-acetyl-D-glucosamine 6-phosphate  (cytoplasm)
   Genes: GNA1 [YFL017C]

581. N-acetylglucosamine-6-phosphate synthase
   H+ + coenzyme A + N-acetyl-D-glucosamine 6-phosphate -> acetyl-CoA + alpha-D-glucosamine 6-phosphate  (cytoplasm)
   Genes: GNA1 [YFL017C]

582. hydroxymethylglutaryl CoA synthase
   H2O + acetyl-CoA + acetoacetyl-CoA -> H+ + coenzyme A + 3-hydroxy-3-methylglutaryl-CoA  (cytoplasm)
   Genes: ERG13 [YML126C]

583. hydroxymethylglutaryl CoA reductase
   2 H+ + 2 NADPH + 3-hydroxy-3-methylglutaryl-CoA -> 2 NADP(+) + coenzyme A + (R)-mevalonate  (cytoplasm)
   Genes: HMG2 [YLR450W]

584. mevalonate kinase (atp)
   ATP + (R)-mevalonate -> H+ + ADP + (R)-5-phosphomevalonic acid  (cytoplasm)
   Genes: ERG12 [YMR208W]

585. phosphomevalonate kinase
   ATP + (R)-5-phosphomevalonic acid -> ADP + (R)-5-diphosphomevalonic acid  (cytoplasm)
   Genes: ERG8 [YMR220W]

586. mevalonate pyrophoshate decarboxylase
   ATP + (R)-5-diphosphomevalonic acid -> phosphate + carbon dioxide + ADP + isopentenyl diphosphate  (cytoplasm)
   Genes: MVD1 [YNR043W]

587. dimethylallyltranstransferase
   isopentenyl diphosphate + prenyl diphosphate(3-) -> diphosphate + geranyl diphosphate  (cytoplasm)
   Genes: ERG20 [YJL167W]

588. geranyltranstransferase
   geranyl diphosphate + isopentenyl diphosphate -> diphosphate + farnesyl diphosphate  (cytoplasm)
   Genes: ERG20 [YJL167W]

589. farnesyltranstransferase
   isopentenyl diphosphate + farnesyl diphosphate -> diphosphate + geranylgeranyl diphosphate  (cytoplasm)
   Genes: BTS1 [YPL069C]

590. geranylgeranyltranstransferase
   isopentenyl diphosphate + geranylgeranyl diphosphate -> diphosphate + pentaprenyl diphosphate  (cytoplasm)

591. squalene synthase
   H+ + NADPH + 2 farnesyl diphosphate -> NADP(+) + 2 diphosphate + squalene  (cytoplasm)
   Genes: ERG9 [YHR190W]

592. dehydrodolichyl diphosphate synthase
   13 isopentenyl diphosphate + farnesyl diphosphate -> 13 diphosphate + Dehydrodolichol diphosphate  (cytoplasm)
   Genes: SRT1 [YMR101C]

593. polyprenyl diphosphate phosphatase
   Dehydrodolichol diphosphate -> diphosphate + di-trans-poly-cis-polyprenol  (cytoplasm)

594. polyprenol reductase
   NADPH + di-trans-poly-cis-polyprenol -> NADP(+) + dolichol  (cytoplasm)

595. dolichol kinase
   CTP + dolichol -> H+ + CDP + dolichyl phosphate  (cytoplasm)
   Genes: SEC59 [YMR013C]

596. nucleoside diphosphatase
   H2O + CDP -> H+ + phosphate + CMP  (cytoplasm)
   Genes: YND1 [YER005W]

597. nucleoside diphosphate kinase
   ATP + CDP -> ADP + CTP  (cytoplasm)
   Genes: YNK1 [YKL067W]

598. choline phosphate cytididyltransferase
   H+ + choline phosphate + CTP -> diphosphate + CDP-choline  (cytoplasm)
   Genes: PCT1 [YGR202C]

599. mevalonate kinase (ctp)
   CTP + (R)-mevalonate -> H+ + CDP + (R)-5-phosphomevalonic acid  (cytoplasm)
   Genes: ERG12 [YMR208W]

600. nucleoside triphosphatase
   H2O + CTP -> H+ + phosphate + CDP  (cytoplasm)
   Genes: YND1 [YER005W]

601. phosphoethanolamine cytidyltransferase
   H+ + CTP + O-phosphoethanolamine -> diphosphate + CDP-ethanolamine  (cytoplasm)
   Genes: ECT1 [YGR007W]

602. Dolichol kinase
   CTP + dolichol -> CDP + dolichyl phosphate  (cytoplasm)
   Genes: SEC59 [YMR013C]

603. UDP-N-acetyl-glucosamine-1-P transferase
   UDP-N-acetyl-alpha-D-glucosamine + dolichyl phosphate -> UMP + N-acetyl-D-diglucosaminyldiphosphodolichol  (cytoplasm)
   Genes: ALG7 [YBR243C]

604. 5'-nucleotidase (UMP)
   H2O + UMP -> phosphate + uridine  (cytoplasm)
   Genes: PHM8 [YER037W]

605. uridine kinase (ATP:uridine)
   ATP + uridine -> H+ + ADP + UMP  (cytoplasm)
   Genes: DAS2 [YDR020C]

606. 5'-nucleotidase (UMP)
   H2O + UMP -> phosphate + uridine  (cytoplasm)
   Genes: SDT1 [YGL224C]

607. uridine kinase (ATP:uridine)
   ATP + uridine -> H+ + ADP + UMP  (cytoplasm)
   Genes: URK1 [YNR012W]

608. UMP kinase
   ATP + UMP -> UDP + ADP  (cytoplasm)
   Genes: URA6 [YKL024C]

609. uridine kinase (GTP:uridine)
   uridine + GTP -> H+ + UMP + GDP  (cytoplasm)
   Genes: DAS2 [YDR020C]

610. uridine kinase (GTP:uridine)
   uridine + GTP -> H+ + UMP + GDP  (cytoplasm)
   Genes: URK1 [YNR012W]

611. pyrimidine-nucleoside phosphorylase (uracil)
   phosphate + uridine <-> uracil + alpha-D-ribose 1-phosphate(2-)  (cytoplasm)

612. uracil phosphoribosyltransferase
   PRPP + uracil -> UMP + diphosphate  (cytoplasm)
   Genes: FUR1 [YHR128W]

613. yUMP synthetase
   uracil + ribose-5-phosphate -> H2O + pseudouridine 5'-phosphate  (cytoplasm)
   Genes: DEG1 [YFL001W]

614. yUMP synthetase
   H2O + pseudouridine 5'-phosphate -> uracil + ribose-5-phosphate  (cytoplasm)
   Genes: DEG1 [YFL001W]

615. phosphoribosylpyrophosphate synthetase
   ATP + ribose-5-phosphate -> H+ + AMP + PRPP  (cytoplasm)
   Genes: PRS1 [YKL181W] and PRS3 [YHL011C]

616. guanine phosphoribosyltransferase
   PRPP + guanine -> GMP + diphosphate  (cytoplasm)
   Genes: HPT1 [YDR399W]

617. NAPRtase
   H+ + PRPP + nicotinate -> diphosphate + nicotinic acid D-ribonucleotide  (cytoplasm)
   Genes: NPT1 [YOR209C]

618. nicotinate-nucleotide adenylyltransferase
   H+ + ATP + nicotinic acid D-ribonucleotide -> diphosphate + deamido-NAD(+)  (cytoplasm)
   Genes: NMA2 [YGR010W]

619. NAD synthase
   H2O + L-glutamine + ATP + deamido-NAD(+) -> H+ + NAD + L-glutamate + AMP + diphosphate  (cytoplasm)
   Genes: QNS1 [YHR074W]

620. D-ribulose 5-phosphate,D-glyceraldehyde 3-phosphate pyridoxal 5-phosphate-lyase
   H+ + 3 H2O + phosphate + L-glutamate + pyridoxal 5'-phosphate -> D-ribulose 5-phosphate + L-glutamine + glyceraldehyde 3-phosphate  (cytoplasm)
   Genes: SNZ3 [YFL059W] Closed in the default model.

621. D-ribulose 5-phosphate,D-glyceraldehyde 3-phosphate pyridoxal 5-phosphate-lyase
   D-ribulose 5-phosphate + L-glutamine + glyceraldehyde 3-phosphate -> H+ + 3 H2O + phosphate + L-glutamate + pyridoxal 5'-phosphate  (cytoplasm)
   Genes: SNZ3 [YFL059W]

622. D-ribulose 5-phosphate,D-glyceraldehyde 3-phosphate pyridoxal 5-phosphate-lyase
   H+ + 3 H2O + phosphate + L-glutamate + pyridoxal 5'-phosphate -> D-ribulose 5-phosphate + L-glutamine + glyceraldehyde 3-phosphate  (cytoplasm)
   Genes: SNZ2 [YNL333W] Closed in the default model.

623. D-ribulose 5-phosphate,D-glyceraldehyde 3-phosphate pyridoxal 5-phosphate-lyase
   D-ribulose 5-phosphate + L-glutamine + glyceraldehyde 3-phosphate -> H+ + 3 H2O + phosphate + L-glutamate + pyridoxal 5'-phosphate  (cytoplasm)
   Genes: SNZ2 [YNL333W]

624. L-Alanine:2-oxoglutarate aminotransferase
   pyruvate + L-glutamate -> 2-oxoglutarate + L-alanine  (cytoplasm)
   Genes: ALT2 [YDR111C]

625. triose-phosphate isomerase
   glyceraldehyde 3-phosphate -> dihydroxyacetone phosphate  (cytoplasm)
   Genes: TPI1 [YDR050C]

626. glycerol-3-phosphate dehydrogenase (NAD)
   H+ + NADH + dihydroxyacetone phosphate -> NAD + glycerol 3-phosphate  (cytoplasm)
   Genes: GPD1 [YDL022W]

627. glycerol-3-phosphate dehydrogenase (NAD)
   H+ + NADH + dihydroxyacetone phosphate -> NAD + glycerol 3-phosphate  (cytoplasm)
   Genes: GPD2 [YOL059W]

628. triose-phosphate isomerase
   dihydroxyacetone phosphate -> glyceraldehyde 3-phosphate  (cytoplasm)
   Genes: TPI1 [YDR050C]

629. D-ribose 5-phosphate,D-glyceraldehyde 3-phosphate pyridoxal 5-phosphate-lyase (glutamine-hydrolyzing)
   L-glutamine + glyceraldehyde 3-phosphate + aldehydo-D-ribose 5-phosphate -> H+ + 3 H2O + phosphate + L-glutamate + pyridoxal 5'-phosphate  (cytoplasm)
   Genes: SNO3 [YFL060C]

630. D-ribose 5-phosphate,D-glyceraldehyde 3-phosphate pyridoxal 5-phosphate-lyase (glutamine-hydrolyzing)
   L-glutamine + glyceraldehyde 3-phosphate + aldehydo-D-ribose 5-phosphate -> H+ + 3 H2O + phosphate + L-glutamate + pyridoxal 5'-phosphate  (cytoplasm)
   Genes: SNO2 [YNL334C]

631. methylglyoxal synthase
   dihydroxyacetone phosphate -> phosphate + methylglyoxal  (cytoplasm)

632. L-lactaldehyde:NADP+ 1-oxidoreductase
   H+ + NADPH + methylglyoxal -> NADP(+) + (S)-lactaldehyde  (cytoplasm)
   Genes: GRE3 [YHR104W]

633. lactaldehyde dehydrogenase
   NAD + H2O + (S)-lactaldehyde -> 2 H+ + NADH + (S)-lactate  (cytoplasm)
   Genes: GRE2 [YOL151W]

634. L-lactaldehyde:NADP+ 1-oxidoreductase
   H+ + NADPH + methylglyoxal -> NADP(+) + (S)-lactaldehyde  (cytoplasm)
   Genes: GRE2 [YOL151W]

635. lactoylglutathione lyase
   methylglyoxal + glutathione -> (R)-S-lactoylglutathione  (cytoplasm)
   Genes: GLO1 [YML004C]

636. hydroxyacylglutathione hydrolase
   H2O + (R)-S-lactoylglutathione -> (R)-lactate + H+ + glutathione  (cytoplasm)
   Genes: GLO2 [YDR272W]

637. (R)-lactate hydro-lyase
   (R)-lactate + H+ -> H2O + methylglyoxal  (cytoplasm)
   Genes: HSP31 [YDR533C]

638. (R)-lactate hydro-lyase
   H2O + methylglyoxal -> (R)-lactate + H+  (cytoplasm)
   Genes: HSP31 [YDR533C]

639. (R)-lactate hydro-lyase
   (R)-lactate + H+ -> H2O + methylglyoxal  (cytoplasm)
   Genes: SNO4 [YMR322C]

640. (R)-lactate hydro-lyase
   H2O + methylglyoxal -> (R)-lactate + H+  (cytoplasm)
   Genes: SNO4 [YMR322C]

641. (R)-lactate hydro-lyase
   (R)-lactate + H+ -> H2O + methylglyoxal  (cytoplasm)
   Genes: HSP33 [YOR391C]

642. (R)-lactate hydro-lyase
   H2O + methylglyoxal -> (R)-lactate + H+  (cytoplasm)
   Genes: HSP33 [YOR391C]

643. (R)-lactate hydro-lyase
   (R)-lactate + H+ -> H2O + methylglyoxal  (cytoplasm)
   Genes: HSP32 [YPL280W]

644. (R)-lactate hydro-lyase
   H2O + methylglyoxal -> (R)-lactate + H+  (cytoplasm)
   Genes: HSP32 [YPL280W]

645. glutathione peridoxase
   hydrogen peroxide + 2 glutathione -> 2 H2O + glutathione disulfide  (cytoplasm)
   Genes: URE2 [YNL229C]

646. glutathione oxidoreductase
   H+ + NADPH + glutathione disulfide -> NADP(+) + 2 glutathione  (cytoplasm)
   Genes: GRX1 [YCL035C] and GLR1 [YPL091W]

647. glutathione peridoxase
   hydrogen peroxide + 2 glutathione -> 2 H2O + glutathione disulfide  (cytoplasm)
   Genes: GPX2 [YBR244W]

648. glutathione oxidoreductase
   H+ + NADPH + glutathione disulfide -> NADP(+) + 2 glutathione  (cytoplasm)
   Genes: GRX3 [YDR098C] and GLR1 [YPL091W]

649. glutathione peridoxase
   hydrogen peroxide + 2 glutathione -> 2 H2O + glutathione disulfide  (cytoplasm)
   Genes: GRX1 [YCL035C]

650. glutathione oxidoreductase
   H+ + NADPH + glutathione disulfide -> NADP(+) + 2 glutathione  (cytoplasm)
   Genes: GRX2 [YDR513W] and GLR1 [YPL091W]

651. glutathione peridoxase
   hydrogen peroxide + 2 glutathione -> 2 H2O + glutathione disulfide  (cytoplasm)
   Genes: GRX2 [YDR513W]

652. glutathione oxidoreductase
   H+ + NADPH + glutathione disulfide -> NADP(+) + 2 glutathione  (cytoplasm)
   Genes: GRX4 [YER174C] and GLR1 [YPL091W]

653. glutathione peridoxase
   hydrogen peroxide + 2 glutathione -> 2 H2O + glutathione disulfide  (cytoplasm)
   Genes: HYR1 [YIR037W]

654. glutathione peridoxase
   2 H2O + glutathione disulfide -> hydrogen peroxide + 2 glutathione  (cytoplasm)
   Genes: URE2 [YNL229C] Closed in the default model.

655. glutathione peridoxase
   hydrogen peroxide + 2 glutathione -> 2 H2O + glutathione disulfide  (cytoplasm)
   Genes: GPX1 [YKL026C]

656. glutathione peridoxase
   2 H2O + glutathione disulfide -> hydrogen peroxide + 2 glutathione  (cytoplasm)
   Genes: GPX2 [YBR244W] Closed in the default model.

657. (5-glutamyl)-peptide:amino-acid 5-glutamyltransferase
   H2O + glutathione -> L-glutamate + L-cysteinylglycine  (cytoplasm)
   Genes: DUG2 [YBR281C] and DUG3 [YNL191W]

658. Glutathione-specific gamma-glutamylcyclotransferase (Gamma-GCG) (EC 4.3.2.-)
   glutathione -> L-cysteinylglycine + 5-oxo-L-proline  (cytoplasm)
   Genes: GCG1 [YER163C]

659. 5-oxo-L-proline amidohydrolase (ATP-hydrolysing)
   2 H2O + ATP + 5-oxo-L-proline -> H+ + phosphate + L-glutamate + ADP  (cytoplasm)
   Genes: OXP1 [YKL215C]

660. Glutathione S-transferase 1 (EC 2.5.1.18) (GST-I)
   glutathione + RX -> HX + R-S-glutathione  (cytoplasm)
   Genes: GTO3 [YMR251W]

661. Glutathione S-transferase 1 (EC 2.5.1.18) (GST-I)
   HX + R-S-glutathione -> glutathione + RX  (cytoplasm)
   Genes: GTO3 [YMR251W]

662. Glutathione S-transferase 1 (EC 2.5.1.18) (GST-I)
   glutathione + RX -> HX + R-S-glutathione  (cytoplasm)
   Genes: ECM4 [YKR076W]

663. Glutathione S-transferase 1 (EC 2.5.1.18) (GST-I)
   HX + R-S-glutathione -> glutathione + RX  (cytoplasm)
   Genes: ECM4 [YKR076W]

664. glutathione:dehydroascorbate oxidoreductase
   2 glutathione + dehydroascorbate -> glutathione disulfide + ascorbate  (cytoplasm)
   Genes: ECM4 [YKR076W]

665. glutathione peridoxase
   2 H2O + glutathione disulfide -> hydrogen peroxide + 2 glutathione  (cytoplasm)
   Genes: GRX1 [YCL035C] Closed in the default model.

666. glutathione peridoxase
   2 H2O + glutathione disulfide -> hydrogen peroxide + 2 glutathione  (cytoplasm)
   Genes: GRX2 [YDR513W] Closed in the default model.

667. glutathione peridoxase
   2 H2O + glutathione disulfide -> hydrogen peroxide + 2 glutathione  (cytoplasm)
   Genes: HYR1 [YIR037W] Closed in the default model.

668. glutathione peridoxase
   2 H2O + glutathione disulfide -> hydrogen peroxide + 2 glutathione  (cytoplasm)
   Genes: GPX1 [YKL026C] Closed in the default model.

669. glutathione:dehydroascorbate oxidoreductase
   glutathione disulfide + ascorbate -> 2 glutathione + dehydroascorbate  (cytoplasm)
   Genes: ECM4 [YKR076W]

670. carbamoyl-phosphate synthase (glutamine-hydrolysing)
   H2O + L-glutamine + 2 ATP + bicarbonate -> 2 H+ + phosphate + L-glutamate + 2 ADP + carbamoyl phosphate  (cytoplasm)
   Genes: URA2 [YJL130C] and CPA2 [YJR109C] and CPA1 [YOR303W]

671. aspartate carbamoyltransferase
   L-aspartate + carbamoyl phosphate -> H+ + phosphate + N-carbamoyl-L-aspartate  (cytoplasm)
   Genes: URA2 [YJL130C]

672. dihydroorotase
   H+ + N-carbamoyl-L-aspartate -> H2O + (S)-dihydroorotate  (cytoplasm)
   Genes: URA4 [YLR420W]

673. dihydroorotase
   H2O + (S)-dihydroorotate -> H+ + N-carbamoyl-L-aspartate  (cytoplasm)
   Genes: URA4 [YLR420W]

674. CTP synthase (glutamine)
   H2O + L-glutamine + ATP + UTP -> 2 H+ + phosphate + L-glutamate + ADP + CTP  (cytoplasm)
   Genes: URA7 [YBL039C]

675. CTP synthase (glutamine)
   H2O + L-glutamine + ATP + UTP -> 2 H+ + phosphate + L-glutamate + ADP + CTP  (cytoplasm)
   Genes: URA8 [YJR103W]

676. glutaminase
   H2O + L-glutamine -> ammonium + L-glutamate  (cytoplasm)
   Genes: SNO3 [YFL060C]

677. glutaminase
   H2O + L-glutamine -> ammonium + L-glutamate  (cytoplasm)
   Genes: SNO2 [YNL334C]

678. phosphoribosylpyrophosphate amidotransferase
   H2O + L-glutamine + PRPP -> L-glutamate + diphosphate + 5-phosphoribosylamine  (cytoplasm)
   Genes: ADE4 [YMR300C]

679. phosphoribosylglycinamidine synthetase
   ATP + L-glycine + 5-phosphoribosylamine -> H+ + phosphate + ADP + 5-phospho-ribosyl-glycineamide  (cytoplasm)
   Genes: ADE57 [YGL234W]

680. nicotinate-nucleotide adenylyltransferase
   H+ + ATP + nicotinic acid D-ribonucleotide -> diphosphate + deamido-NAD(+)  (cytoplasm)
   Genes: NMA1 [YLR328W]

681. nicotinate-nucleotide diphosphorylase (carboxylating)
   2 H+ + PRPP + quinolinate -> carbon dioxide + diphosphate + nicotinic acid D-ribonucleotide  (cytoplasm)
   Genes: BNA6 [YFR047C]

682. xanthine phosphoribosyltransferase
   PRPP + 9H-xanthine -> diphosphate + xanthosine-5-phosphate  (cytoplasm)
   Genes: XPT1 [YJR133W]

683. phosphoribosylpyrophosphate synthetase
   ATP + ribose-5-phosphate -> H+ + AMP + PRPP  (cytoplasm)
   Genes: PRS1 [YKL181W] and PRS4 [YBL068W]

684. phosphoribosylpyrophosphate synthetase
   ATP + ribose-5-phosphate -> H+ + AMP + PRPP  (cytoplasm)
   Genes: PRS2 [YER099C] and PRS5 [YOL061W]

685. phosphoribosylpyrophosphate synthetase
   ATP + ribose-5-phosphate -> H+ + AMP + PRPP  (cytoplasm)
   Genes: PRS4 [YBL068W] and PRS5 [YOL061W]

686. ribose-5-phosphate isomerase
   ribose-5-phosphate -> D-ribulose 5-phosphate  (cytoplasm)
   Genes: RKI1 [YOR095C]

687. yUMP synthetase
   uracil + ribose-5-phosphate -> H2O + pseudouridine 5'-phosphate  (cytoplasm)
   Genes: PUS2 [YGL063W]

688. yUMP synthetase
   H2O + pseudouridine 5'-phosphate -> uracil + ribose-5-phosphate  (cytoplasm)
   Genes: PUS2 [YGL063W]

689. yUMP synthetase
   uracil + ribose-5-phosphate -> H2O + pseudouridine 5'-phosphate  (cytoplasm)
   Genes: PUS4 [YNL292W]

690. yUMP synthetase
   H2O + pseudouridine 5'-phosphate -> uracil + ribose-5-phosphate  (cytoplasm)
   Genes: PUS4 [YNL292W]

691. yUMP synthetase
   uracil + ribose-5-phosphate -> H2O + pseudouridine 5'-phosphate  (cytoplasm)
   Genes: PUS1 [YPL212C]

692. yUMP synthetase
   H2O + pseudouridine 5'-phosphate -> uracil + ribose-5-phosphate  (cytoplasm)
   Genes: PUS1 [YPL212C]

693. uridine hydrolase
   H2O + uridine -> uracil + D-ribose  (cytoplasm)
   Genes: URH1 [YDR400W]

694. ribokinase
   ATP + D-ribose -> H+ + ADP + ribose-5-phosphate  (cytoplasm)
   Genes: RBK1 [YCR036W]